Starch and sucrose metabolism in Renibacterium salmoninarum ATCC 33209
Subsystem of KBase model GCF_000018885.1, a genome-scale metabolic model of Renibacterium salmoninarum ATCC 33209. It holds 3 reactions and 3 genes.
The model file names no subsystems; reactions are grouped by the subsystem or pathway that their identifiers have in BiGG, VMH, KEGG or MetaCyc, so a group may be only a fragment of its pathway.

reaction | equation | compartment | EC | gene rule | PMID
maltose glucohydrolase | H2O + Maltose -> 2 D-Glucose | cytosol | 3.2.1.20 | RSAL33209_RS00620 or RSAL33209_RS14970 | -
alpha,alpha-Trehalose-6-phosphate phosphoglucohydrolase | D-Glucose + D-glucose-6-phosphate -> H2O + Trehalose 6-phosphate | cytosol | 3.2.1.122, 3.2.1.93 | - | -
Trehalose-6-phosphate phosphohydrolase | H2O + Trehalose 6-phosphate -> Phosphate + TRHL | cytosol | 3.1.3.12 | RSAL33209_RS01870 | -

Genes: RSAL33209_RS00620, RSAL33209_RS14970, RSAL33209_RS01870